Transport, Inner Membrane in an organism or community that the file does not name (part 1 of 2)
Subsystem of SRR9219911.asm1 (Gibbons-Lab/2021_microbiome_course_data), a genome-scale metabolic model of an organism or community that the file does not name. It holds 178 reactions and 126 genes.
The model file names no subsystems; reactions are grouped by the subsystem or pathway that their identifiers have in BiGG, VMH, KEGG or MetaCyc, so a group may be only a fragment of its pathway.

reaction | equation | compartment | EC | gene rule | PMID
12DGR120tipp: 1,2 diacylglycerol transport via flipping (periplasm to cytoplasm, n-C12:0) | 1,2-Diacyl-sn-glycerol (didodecanoyl, n-C12:0) [periplasm] => 1,2-Diacyl-sn-glycerol (didodecanoyl, n-C12:0) [cytosol] | several | - | - | -
12DGR140tipp: 1,2 diacylglycerol transport via flipping (periplasm to cytoplasm, n-C14:0) | 1,2-Diacyl-sn-glycerol (ditetradecanoyl, n-C14:0) [periplasm] => 1,2-Diacyl-sn-glycerol (ditetradecanoyl, n-C14:0) [cytosol] | several | - | - | -
12DGR141tipp: 1,2 diacylglycerol transport via flipping (periplasm to cytoplasm, n-C14:1) | 1,2-Diacyl-sn-glycerol (ditetradec-7-enoyl, n-C14:1) [periplasm] => 1,2-Diacyl-sn-glycerol (ditetradec-7-enoyl, n-C14:1) [cytosol] | several | - | - | -
12DGR160tipp: 1,2 diacylglycerol transport via flipping (periplasm to cytoplasm, n-C16:0) | 1,2-Diacyl-sn-glycerol (dihexadecanoyl, n-C16:0) [periplasm] => 1,2-Diacyl-sn-glycerol (dihexadecanoyl, n-C16:0) [cytosol] | several | - | - | -
12DGR161tipp: 1,2 diacylglycerol transport via flipping (periplasm to cytoplasm, n-C16:1) | 1,2-Diacyl-sn-glycerol (dihexadec-9-enoyl, n-C16:1) [periplasm] => 1,2-Diacyl-sn-glycerol (dihexadec-9-enoyl, n-C16:1) [cytosol] | several | - | - | -
12DGR180tipp: 1,2 diacylglycerol transport via flipping (periplasm to cytoplasm, n-C18:0) | 1,2-Diacyl-sn-glycerol (dioctadecanoyl, n-C18:0) [periplasm] => 1,2-Diacyl-sn-glycerol (dioctadecanoyl, n-C18:0) [cytosol] | several | - | - | -
12DGR181tipp: 1,2 diacylglycerol transport via flipping (periplasm to cytoplasm, n-C18:1) | 1,2-Diacyl-sn-glycerol (dioctadec-11-enoyl, n-C18:1) [periplasm] => 1,2-Diacyl-sn-glycerol (dioctadec-11-enoyl, n-C18:1) [cytosol] | several | - | - | -
25DKGLCNt2rpp: 2 5 diketo D gluconate transport via proton symport  reversible  periplasm | 2,5-diketo-D-gluconate [periplasm] + H+ [periplasm] => 2,5-diketo-D-gluconate [cytosol] + H+ [cytosol] | several | - | - | -
2AGPA120tipp: 2-Acyl-sn-glycero-3-phosphatidate (n-C12:0) transporter via facilitated diffusion (periplasm) | 2-dodecanoyl-sn-glycerol 3-phosphate [periplasm] => 2-dodecanoyl-sn-glycerol 3-phosphate [cytosol] | several | - | - | -
2AGPA141tipp: 2-Acyl-sn-glycero-3-phosphatidate (n-C14:1) transporter via facilitated diffusion (periplasm) | 2-tetradec-7-enoyl-sn-glycerol 3-phosphate [periplasm] => 2-tetradec-7-enoyl-sn-glycerol 3-phosphate [cytosol] | several | - | - | -
2AGPA161tipp: 2-Acyl-sn-glycero-3-phosphatidate (n-C16:1) transporter via facilitated diffusion (periplasm) | 2-hexadec-9-enoyl-sn-glycerol 3-phosphate [periplasm] => 2-hexadec-9-enoyl-sn-glycerol 3-phosphate [cytosol] | several | - | - | -
2AGPE140tipp: 2-Acyl-sn-glycero-3-phosphoethanolamine (n-C14:0) transporter via facilitated diffusion (periplasm) | 2-Acyl-sn-glycero-3-phosphoethanolamine (n-C14:0) [periplasm] => 2-Acyl-sn-glycero-3-phosphoethanolamine (n-C14:0) [cytosol] | several | - | - | -
2AGPE141tipp: 2-Acyl-sn-glycero-3-phosphoethanolamine (n-C14:1) transporter via facilitated diffusion (periplasm) | 2-Acyl-sn-glycero-3-phosphoethanolamine (n-C14:1) [periplasm] => 2-Acyl-sn-glycero-3-phosphoethanolamine (n-C14:1) [cytosol] | several | - | - | -
2AGPE160tipp: 2-Acyl-sn-glycero-3-phosphoethanolamine (n-C16:0) transporter via facilitated diffusion (periplasm) | 2-Acyl-sn-glycero-3-phosphoethanolamine (n-C16:0) [periplasm] => 2-Acyl-sn-glycero-3-phosphoethanolamine (n-C16:0) [cytosol] | several | - | - | -
2AGPE161tipp: 2-Acyl-sn-glycero-3-phosphoethanolamine (n-C16:1) transporter via facilitated diffusion (periplasm) | 2-Acyl-sn-glycero-3-phosphoethanolamine (n-C16:1) [periplasm] => 2-Acyl-sn-glycero-3-phosphoethanolamine (n-C16:1) [cytosol] | several | - | - | -
2AGPE180tipp: 2-Acyl-sn-glycero-3-phosphoethanolamine (n-C18:0) transporter via facilitated diffusion (periplasm) | 2-Acyl-sn-glycero-3-phosphoethanolamine (n-C18:0) [periplasm] => 2-Acyl-sn-glycero-3-phosphoethanolamine (n-C18:0) [cytosol] | several | - | - | -
2AGPE181tipp: 2-Acyl-sn-glycero-3-phosphoethanolamine (n-C18:1) transporter via facilitated diffusion (periplasm) | 2-Acyl-sn-glycero-3-phosphoethanolamine (n-C18:1) [periplasm] => 2-Acyl-sn-glycero-3-phosphoethanolamine (n-C18:1) [cytosol] | several | - | - | -
2AGPG141tipp: 2-Acyl-sn-glycero-3-phosphoglycerol (n-C14:1) transporter via facilitated diffusion (periplasm) | 2-Acyl-sn-glycero-3-phosphoglycerol (n-C14:1) [periplasm] => 2-Acyl-sn-glycero-3-phosphoglycerol (n-C14:1) [cytosol] | several | - | - | -
3OXOADPt_pp: 3OXOADPt LPAREN pp RPAREN | 3-Oxoadipate [periplasm] + H+ [periplasm] => 3-Oxoadipate [cytosol] + H+ [cytosol] | several | - | - | -
ACGAptspp: N-Acetyl-D-glucosamine transport via PEP:Pyr PTS  (periplasm) | N-Acetyl-D-glucosamine [periplasm] + Phosphoenolpyruvate [cytosol] => N-Acetyl-D-glucosamine 6-phosphate [cytosol] + Pyruvate [cytosol] | several | - | (k141_16_229 and k141_17_375) or (k141_16_229 and k141_24_180) or (k141_16_229 and k141_16_230 and k141_17_375) or (k141_16_229 and k141_16_230 and k141_24_180) | -
ACMANAptspp: N-acetyl-D-mannosamine transport via PTS  (periplasm) | N-Acetyl-D-mannosamine [periplasm] + Phosphoenolpyruvate [cytosol] => N-Acetyl-D-mannosamine 6-phosphate [cytosol] + Pyruvate [cytosol] | several | - | (k141_16_229 and k141_24_185 and k141_24_186 and k141_24_187) or (k141_16_229 and k141_16_230 and k141_24_185 and k141_24_186 and k141_24_187) | -
ACMUMptspp: N-acetylmuramate transport via PEP:Pyr PTS (periplasm) | N-Acetylmuramate [periplasm] + Phosphoenolpyruvate [cytosol] => N-acetylmuramate 6-phosphate [cytosol] + Pyruvate [cytosol] | several | - | (k141_16_229 and k141_16_230) or (k141_16_229 and k141_16_230 and k141_35_200) | -
ADEt2rpp: Adenine transport via proton symport (reversible) (periplasm) | Adenine [periplasm] + H+ [periplasm] => Adenine [cytosol] + H+ [cytosol] | several | - | k141_26_20 or k141_35_134 | -
ADNt2pp: Adenosine transport in via proton symport (periplasm) | Adenosine [periplasm] + H+ [periplasm] => Adenosine [cytosol] + H+ [cytosol] | several | - | - | -
ALAALAabcpp: D-alanyl-D-alanine (DalaDala) transport via ABC system (periplasm) | D-Alanyl-D-alanine [periplasm] + ATP [cytosol] + H2O [cytosol] => ADP [cytosol] + D-Alanyl-D-alanine [cytosol] + H+ [cytosol] + Phosphate [cytosol] | several | - | k141_17_377 or (k141_17_377 and k141_35_249) or (k141_15_117 and k141_15_118 and k141_28_64) or (k141_15_117 and k141_15_118 and k141_8_6) or (k141_15_117 and k141_28_64 and k141_28_66) or (k141_17_377 and k141_28_65 and k141_35_249) or (k141_0_4 and k141_15_117 and k141_28_64 and k141_28_66) or (k141_15_117 and k141_15_118 and k141_28_63 and k141_28_64) or (k141_15_117 and k141_15_118 and k141_28_63 and k141_28_64 and k141_8_6) | -
ALLTNt2rpp: Allantoin transport in via proton symport (periplasm) | Allantoin [periplasm] + H+ [periplasm] => Allantoin [cytosol] + H+ [cytosol] | several | - | k141_18_23 | -
ARBTptspp: Arbutin transport via PEP:Pyr PTS (periplasm) | Arbutin [periplasm] + Phosphoenolpyruvate [cytosol] => Arbutin 6-phosphate [cytosol] + Pyruvate [cytosol] | several | - | (k141_16_229 and k141_16_230 and k141_16_3) or (k141_16_229 and k141_16_230 and k141_17_292) or (k141_16_229 and k141_16_230 and k141_35_318) | -
ARBabcpp: L-arabinose transport via ABC system (periplasm) | L-Arabinose [periplasm] + ATP [cytosol] + H2O [cytosol] => ADP [cytosol] + L-Arabinose [cytosol] + H+ [cytosol] + Phosphate [cytosol] | several | 3.6.3.17 | k141_24_81 | -
ARGabcpp: L-arginine transport via ABC system (periplasm) | L-Arginine [periplasm] + ATP [cytosol] + H2O [cytosol] => ADP [cytosol] + L-Arginine [cytosol] + H+ [cytosol] + Phosphate [cytosol] | several | 3.6.3.21 | k141_24_21 or (k141_0_5 and k141_0_7) or (k141_0_5 and k141_28_49) or (k141_18_11 and k141_21_45) or (k141_28_48 and k141_28_49) or (k141_0_5 and k141_0_7 and k141_16_87) or (k141_0_5 and k141_21_45 and k141_21_48) or (k141_21_45 and k141_21_47 and k141_28_49 and k141_35_26) | -
ARGORNt7pp: Arginine/ornithine antiporter (periplasm) | L-Arginine [periplasm] + Ornithine [cytosol] <=> L-Arginine [cytosol] + Ornithine [periplasm] | several | - | k141_3_6 | -
ORNabcpp: Ornithine transport via ABC system (periplasm) | ATP [cytosol] + H2O [cytosol] + Ornithine [periplasm] => ADP [cytosol] + H+ [cytosol] + Ornithine [cytosol] + Phosphate [cytosol] | several | 3.6.3.21 | k141_24_21 or (k141_18_11 and k141_21_45) or (k141_0_46 and k141_0_7 and k141_28_49 and k141_3_3) or (k141_21_45 and k141_21_47 and k141_28_49 and k141_35_26) | -
ARGt2pp: L lysine transport in via proton symport  periplasm | L-Arginine [periplasm] + H+ [periplasm] => L-Arginine [cytosol] + H+ [cytosol] | several | - | k141_1_59 | -
ASPabcpp: L-aspartate transport via ABC system (periplasm) | L-Aspartate [periplasm] + ATP [cytosol] + H2O [cytosol] => ADP [cytosol] + L-Aspartate [cytosol] + H+ [cytosol] + Phosphate [cytosol] | several | 3.6.3.21 | (k141_17_151 and k141_21_46) or (k141_21_46 and k141_21_48) or (k141_0_47 and k141_17_151 and k141_21_46) or (k141_0_5 and k141_21_45 and k141_21_48) | -
ASPtpp: L-aspartate uptake via facillitated diffusion | L-Aspartate [periplasm] <=> L-Aspartate [cytosol] | several | - | k141_18_27 | -
SUCASPtpp: Succinate:aspartate antiporter (periplasm) | L-Aspartate [periplasm] + Succinate [cytosol] <=> L-Aspartate [cytosol] + Succinate [periplasm] | several | - | k141_17_20 | -
SUCCt1pp: Succinate transport via diffusion in (periplasm) | Succinate [periplasm] <=> Succinate [cytosol] | several | - | k141_18_27 | -
SUCFUMtpp: Succinate:fumarate antiporter (periplasm) | Fumarate [periplasm] + Succinate [cytosol] <=> Fumarate [cytosol] + Succinate [periplasm] | several | - | k141_17_20 | -
FUMt1pp: Fumarate transport via diffusion in (periplasm) | Fumarate [periplasm] <=> Fumarate [cytosol] | several | - | k141_18_27 | -
SUCMALtpp: Succinate:malate antiporter (periplasm) | L-Malate [periplasm] + Succinate [cytosol] <=> L-Malate [cytosol] + Succinate [periplasm] | several | - | k141_17_20 | -
BCT1_syn: Bicarbonate transport via ABC system (periplasm) | ATP [cytosol] + H2O [cytosol] + Bicarbonate [periplasm] => ADP [cytosol] + H+ [cytosol] + Bicarbonate [cytosol] + Phosphate [cytosol] | several | - | k141_25_16 | -
CA2abcpp: Calcium transport via ABC system (periplasm) | ATP [cytosol] + Calcium [periplasm] + H2O [cytosol] => ADP [cytosol] + Calcium [cytosol] + H+ [cytosol] + Phosphate [cytosol] | several | 3.6.3.8 | k141_17_5 or k141_21_269 | -
CELBpts: Cellobiose transport via PEPPyr PTS | Cellobiose [extracellular space] + Phosphoenolpyruvate [cytosol] => 6-Phospho-beta-D-glucosyl-(1,4)-D-glucose [cytosol] + Pyruvate [cytosol] | several | - | (k141_14_48 and k141_16_230) or (k141_16_229 and k141_16_230) or (k141_16_229 and k141_16_230 and k141_17_292) or (k141_16_229 and k141_16_230 and k141_21_87) or (k141_14_48 and k141_16_229 and k141_16_230 and k141_21_87) or (k141_14_49 and k141_16_229 and k141_16_230 and k141_21_86) or (k141_14_53 and k141_16_229 and k141_16_23 and k141_16_230) or (k141_14_48 and k141_14_54 and k141_16_229 and k141_16_230 and k141_21_87) | -
CGLYabcpp: L-Cysteinylglycine (Cys-Gly) transport via ABC system (periplasm) | ATP [cytosol] + Cys Gly [periplasm] + H2O [cytosol] => ADP [cytosol] + Cys Gly [cytosol] + H+ [cytosol] + Phosphate [cytosol] | several | - | (k141_15_117 and k141_15_118 and k141_28_64) or (k141_15_117 and k141_15_118 and k141_8_6) or (k141_15_117 and k141_28_64 and k141_28_66) or (k141_0_4 and k141_15_117 and k141_28_64 and k141_28_66) or (k141_15_117 and k141_15_118 and k141_28_63 and k141_28_64) or (k141_15_117 and k141_15_118 and k141_28_63 and k141_28_64 and k141_8_6) | -
CHLabcpp: Choline transport via ABC system (periplasm) | ATP [cytosol] + Choline [periplasm] + H2O [cytosol] => ADP [cytosol] + Choline [cytosol] + H+ [cytosol] + Phosphate [cytosol] | several | - | (k141_16_196 and k141_28_24) or (k141_28_23 and k141_28_24) or (k141_35_354 and k141_35_355) or (k141_16_196 and k141_28_23 and k141_28_24) | -
CHTBSptspp: Chitobiose transport via PEP:Pyr PTS (periplasm) | N,N'-diacetylchitobiose [periplasm] + Phosphoenolpyruvate [cytosol] => Diacetylchitobiose-6-phosphate [cytosol] + Pyruvate [cytosol] | several | - | k141_16_230 or (k141_14_49 and k141_16_229 and k141_16_230 and k141_21_86) | -
CITt4pp: Citrate transport via sodium symport periplasm | Citrate [periplasm] + 2 Sodium [periplasm] => Citrate [cytosol] + 2 Sodium [cytosol] | several | - | k141_21_132 | -
CITt_kt: Citrate proton symport periplasm | Citrate [periplasm] + H+ [periplasm] => Citrate [cytosol] + H+ [cytosol] | several | - | k141_22_21 | -
CO2tpp: CO2 transporter via diffusion (periplasm) | CO2 [periplasm] <=> CO2 [cytosol] | several | - | none (spontaneous) | -
CTBTabcpp: Crotonobetaine transport via ABC system (periplasm) | ATP [cytosol] + Crotonobetaine [periplasm] + H2O [cytosol] => ADP [cytosol] + Crotonobetaine [cytosol] + H+ [cytosol] + Phosphate [cytosol] | several | - | k141_35_354 and k141_35_355 | -
CTBTt2rpp: Cronobetaine outward transport (H+ antiport) | Crotonobetaine [periplasm] + H+ [periplasm] <=> Crotonobetaine [cytosol] + H+ [cytosol] | several | - | k141_18_17 | -
CUabcpp: Copper transport via ABC system (periplasm) | ATP [cytosol] + Copper [periplasm] + H2O [cytosol] => ADP [cytosol] + Copper [cytosol] + H+ [cytosol] + Phosphate [cytosol] | several | 3.6.3.4 | k141_16_29 or (k141_24_155 and k141_35_20) | -
DALAt2pp: D-alanine transport in via proton symport (periplasm) | D-Alanine [periplasm] + H+ [periplasm] => D-Alanine [cytosol] + H+ [cytosol] | several | - | k141_21_33 | -
ETHAt2pp: Ethanolamine transport in via proton symport | Ethanolamine [periplasm] + H+ [periplasm] => Ethanolamine [cytosol] + H+ [cytosol] | several | - | k141_17_281 or k141_1_59 | -
FALDtpp: Formaldehyde transport via diffusion (periplasm) | Formaldehyde [periplasm] <=> Formaldehyde [cytosol] | several | - | none (spontaneous) | -
FE2Gabcpp: Iron (II) transport via ABC system (GTP) (periplasm) | Fe2+ [periplasm] + GTP [cytosol] + H2O [cytosol] => Fe2+ [cytosol] + GDP [cytosol] + H+ [cytosol] + Phosphate [cytosol] | several | - | k141_16_130 | -
FE3Gabcpp: Iron (III) transport via ABC system (GTP) (periplasm) | Iron (Fe3+) [periplasm] + GTP [cytosol] + H2O [cytosol] => Iron (Fe3+) [cytosol] + GDP [cytosol] + H+ [cytosol] + Phosphate [cytosol] | several | - | k141_16_130 | -
FEENTER2tpp: Enterochelin transport2 via ABC system periplasm | ATP [cytosol] + Enterochelin [cytosol] + H2O [cytosol] => ADP [cytosol] + Enterochelin [periplasm] + H+ [cytosol] + Phosphate [cytosol] | several | - | k141_35_313 or k141_35_314 | -
FOAMtrpp: Formamide transport | Formamide [cytosol] <=> Formamide [periplasm] | several | - | - | -
FRUpts2pp: Fructose transport via PEP:Pyr PTS (f6p generating) (periplasm) | D-Fructose [periplasm] + Phosphoenolpyruvate [cytosol] => D-Fructose 6-phosphate [cytosol] + Pyruvate [cytosol] | several | - | (k141_16_229 and k141_24_185 and k141_24_186 and k141_24_187) or (k141_16_229 and k141_16_230 and k141_24_185 and k141_24_186 and k141_24_187) | -
FRUptspp: D-fructose transport via PEP:Pyr PTS (periplasm) | D-Fructose [periplasm] + Phosphoenolpyruvate [cytosol] => D-Fructose 1-phosphate [cytosol] + Pyruvate [cytosol] | several | - | (k141_16_230 and k141_16_236) or (k141_16_229 and k141_16_236 and k141_16_82) or (k141_16_229 and k141_16_230 and k141_16_236 and k141_16_82) | -
FUMt2_3pp: Fumarate transport via proton symport (3 H) (periplasm) | Fumarate [periplasm] + 3 H+ [periplasm] => Fumarate [cytosol] + 3 H+ [cytosol] | several | - | k141_17_20 | -
G3PCabcpp: Sn-glycerol-3-phosphocholine transport via ABC system (periplasm) | ATP [cytosol] + Sn-Glycero-3-phosphocholine [periplasm] + H2O [cytosol] => ADP [cytosol] + Sn-Glycero-3-phosphocholine [cytosol] + H+ [cytosol] + Phosphate [cytosol] | several | - | k141_1_50 and k141_35_99 | -
G3PEabcpp: Sn-glycerol-3-phosphoethanolamine transport via ABC system (periplasm) | ATP [cytosol] + Sn-Glycero-3-phosphoethanolamine [periplasm] + H2O [cytosol] => ADP [cytosol] + Sn-Glycero-3-phosphoethanolamine [cytosol] + H+ [cytosol] + Phosphate [cytosol] | several | - | k141_1_50 and k141_35_99 | -
G3PGabcpp: Sn-glycerol-3-phosphoglycerol transport via ABC system (periplasm) | ATP [cytosol] + Glycerophosphoglycerol [periplasm] + H2O [cytosol] => ADP [cytosol] + Glycerophosphoglycerol [cytosol] + H+ [cytosol] + Phosphate [cytosol] | several | - | k141_1_50 and k141_35_99 | -
G3PIabcpp: Sn-glycerol-3-phosphoethanolamine transport via ABC system (periplasm) | ATP [cytosol] + Sn-Glycero-3-phospho-1-inositol [periplasm] + H2O [cytosol] => ADP [cytosol] + Sn-Glycero-3-phospho-1-inositol [cytosol] + H+ [cytosol] + Phosphate [cytosol] | several | - | k141_1_50 and k141_35_99 | -
G3PSabcpp: Sn-glycerol-3-phosphoserine transport via ABC system (periplasm) | ATP [cytosol] + Glycerophosphoserine [periplasm] + H2O [cytosol] => ADP [cytosol] + Glycerophosphoserine [cytosol] + H+ [cytosol] + Phosphate [cytosol] | several | - | k141_1_50 and k141_35_99 | -
GALabcpp: D-galactose transport via ABC system (periplasm) | ATP [cytosol] + D-Galactose [periplasm] + H2O [cytosol] => ADP [cytosol] + D-Galactose [cytosol] + H+ [cytosol] + Phosphate [cytosol] | several | 3.6.3.17 | k141_21_252 or k141_24_81 or k141_24_87 | -
GAMptspp: D-glucosamine transport via PEP:Pyr PTS (periplasm) | D-Glucosamine [periplasm] + Phosphoenolpyruvate [cytosol] => D-Glucosamine 6-phosphate [cytosol] + Pyruvate [cytosol] | several | - | (k141_16_229 and k141_24_185 and k141_24_186 and k141_24_187) or (k141_16_229 and k141_16_230 and k141_24_185 and k141_24_186 and k141_24_187) | -
GLCabcpp: D-glucose transport via ABC system (periplasm) | ATP [cytosol] + D-Glucose [periplasm] + H2O [cytosol] => ADP [cytosol] + D-Glucose [cytosol] + H+ [cytosol] + Phosphate [cytosol] | several | 3.6.3.17 | k141_1_50 or k141_21_252 or k141_24_81 | -
GLCptspp: D-glucose transport via PEP:Pyr PTS (periplasm) | D-Glucose [periplasm] + Phosphoenolpyruvate [cytosol] => D-Glucose 6-phosphate [cytosol] + Pyruvate [cytosol] | several | - | k141_16_229 or (k141_16_229 and k141_16_230) or (k141_16_229 and k141_24_180) or (k141_16_229 and k141_16_230 and k141_24_180) or (k141_16_229 and k141_24_185 and k141_24_186 and k141_24_187) or (k141_16_229 and k141_16_230 and k141_24_185 and k141_24_186 and k141_24_187) | -
GLNabcpp: L-glutamine transport via ABC system (periplasm) | ATP [cytosol] + L-Glutamine [periplasm] + H2O [cytosol] => ADP [cytosol] + L-Glutamine [cytosol] + H+ [cytosol] + Phosphate [cytosol] | several | 3.6.3.21 | (k141_28_48 and k141_28_49) or (k141_0_46 and k141_0_47 and k141_24_20) | -
GLUabcpp: L-glutamate transport via ABC system (periplasm) | ATP [cytosol] + L-Glutamate [periplasm] + H2O [cytosol] => ADP [cytosol] + L-Glutamate [cytosol] + H+ [cytosol] + Phosphate [cytosol] | several | 3.6.3.21 | (k141_17_151 and k141_21_46) or (k141_21_46 and k141_21_48) or (k141_0_47 and k141_17_151 and k141_21_46) or (k141_0_5 and k141_21_45 and k141_21_48) | -
GLYC2Pabcpp: Sn-Glycerol 2-phosphate transport via ABC system (periplasm) | ATP [cytosol] + Glycerol 2-phosphate [periplasm] + H2O [cytosol] => ADP [cytosol] + Glycerol 2-phosphate [cytosol] + H+ [cytosol] + Phosphate [cytosol] | several | - | k141_1_50 and k141_35_99 | -
GLYC3Pabcpp: Sn-Glycerol 3-phosphate transport via ABC system (periplasm) | ATP [cytosol] + Glycerol 3-phosphate [periplasm] + H2O [cytosol] => ADP [cytosol] + Glycerol 3-phosphate [cytosol] + H+ [cytosol] + Phosphate [cytosol] | several | 3.6.3.20 | k141_1_50 and k141_35_99 | -
GLYCtpp: Glycerol transport via channel (periplasm) | Glycerol [cytosol] <=> Glycerol [periplasm] | several | - | k141_17_14 (can also be spontaneous) | -
GUAt2pp: Guanine transport in via proton symport (periplasm) | Guanine [periplasm] + H+ [periplasm] => Guanine [cytosol] + H+ [cytosol] | several | - | k141_26_20 or k141_35_134 | -
GUAtpp: Guanine transport via diffusion (periplasm) | Guanine [periplasm] <=> Guanine [cytosol] | several | - | k141_26_20 or k141_35_296 | -
H2CO3_NAt_syn: Bicarbonate transport (Na/HCO3 cotransport periplasme) | Bicarbonate [periplasm] + Sodium [periplasm] => Bicarbonate [cytosol] + Sodium [cytosol] | several | - | k141_18_27 | -
H2Otpp: H2O transport via diffusion (periplasm) | H2O [periplasm] <=> H2O [cytosol] | several | - | k141_21_117 (can also be spontaneous) | -
H2tpp: Hydrogen transport diffusion (periplasm) | Hydrogen [periplasm] <=> Hydrogen [cytosol] | several | - | k141_21_306 (can also be spontaneous) | -
HG2tppi: Mercury  Hg2  transport via diffusion  periplasm to cytoplasm | Mercury charged 2 [periplasm] => Mercury charged 2 [cytosol] | several | - | - | -
HISabcpp: L-histidine transport via ABC system (periplasm) | ATP [cytosol] + H2O [cytosol] + L-Histidine [periplasm] => ADP [cytosol] + H+ [cytosol] + L-Histidine [cytosol] + Phosphate [cytosol] | several | 3.6.3.21 | k141_24_21 or (k141_16_209 and k141_17_409) or (k141_18_11 and k141_21_45) or (k141_0_5 and k141_21_45 and k141_21_48) | -
HISt2rpp: L-histidine reversible transport via proton symport (periplasm) | H+ [periplasm] + L-Histidine [periplasm] => H+ [cytosol] + L-Histidine [cytosol] | several | - | k141_21_33 | -
HXANt2pp: Hypoxanthine transport in via proton symport (periplasm) | H+ [periplasm] + Hypoxanthine [periplasm] => H+ [cytosol] + Hypoxanthine [cytosol] | several | - | k141_26_20 | -
HYXNtpp: Hypoxanthine transport (periplasm) | Hypoxanthine [periplasm] <=> Hypoxanthine [cytosol] | several | - | k141_26_20 | -
ICITt_kt: Isocitrate transport in via proton symport | H+ [periplasm] + Isocitrate [periplasm] => H+ [cytosol] + Isocitrate [cytosol] | several | - | k141_22_21 | -
ILEabcpp: L-isoleucine transport via ABC system (periplasm) | ATP [cytosol] + H2O [cytosol] + L-Isoleucine [periplasm] => ADP [cytosol] + H+ [cytosol] + L-Isoleucine [cytosol] + Phosphate [cytosol] | several | - | k141_14_68 or k141_17_409 or k141_21_177 or (k141_14_68 and k141_16_209) or (k141_0_5 and k141_21_45 and k141_21_48) | -
ILEt2rpp: L-isoleucine reversible transport via proton symport (periplasm) | H+ [periplasm] + L-Isoleucine [periplasm] => H+ [cytosol] + L-Isoleucine [cytosol] | several | - | k141_24_24 | -
INOSTt4pp: Na+/myo-inositol symporter (periplasm) | Myo-Inositol [periplasm] + Sodium [periplasm] => Myo-Inositol [cytosol] + Sodium [cytosol] | several | - | k141_35_118 | -
LEUabcpp: L-leucine transport via ABC system (periplasm) | ATP [cytosol] + H2O [cytosol] + L-Leucine [periplasm] => ADP [cytosol] + H+ [cytosol] + L-Leucine [cytosol] + Phosphate [cytosol] | several | - | k141_14_68 or k141_17_409 or k141_21_177 or (k141_14_68 and k141_16_209) or (k141_16_209 and k141_17_409) or (k141_0_5 and k141_21_45 and k141_21_48) | -
LEUt2rpp: L-leucine reversible transport via proton symport (periplasm) | H+ [periplasm] + L-Leucine [periplasm] => H+ [cytosol] + L-Leucine [cytosol] | several | - | k141_24_24 | -
LYSabcpp: L-lysine transport via ABC system (periplasm) | ATP [cytosol] + H2O [cytosol] + L-Lysine [periplasm] => ADP [cytosol] + H+ [cytosol] + L-Lysine [cytosol] + Phosphate [cytosol] | several | 3.6.3.21 | k141_24_21 or (k141_18_11 and k141_21_45) or (k141_28_48 and k141_28_49) or (k141_0_7 and k141_21_48 and k141_28_49) or (k141_0_46 and k141_0_7 and k141_28_49 and k141_3_3) or (k141_21_45 and k141_21_47 and k141_28_49 and k141_35_26) | -